SRR9220617.asm1 (Gibbons-Lab/2021_microbiome_course_data): Transport, extracellular
Organism: an organism or community that the file does not name
63 reactions and 74 genes.
The model file names no subsystems; reactions are grouped by the subsystem or pathway that their identifiers have in BiGG, VMH, KEGG or MetaCyc, so a group may be only a fragment of its pathway.

- 4-Aminobutanoate [extracellular space] + H+ [extracellular space] => 4-Aminobutanoate [cytosol] + H+ [cytosol]. 4 aminobutyrate reversible transport in via proton symport, encoded by k141_165_336.
- Acetaldehyde [extracellular space] <=> Acetaldehyde [cytosol]. Acetaldehyde reversible transport, spontaneous (no gene).
- N-Acetyl-D-mannosamine [extracellular space] + Phosphoenolpyruvate [cytosol] => N-Acetyl-D-mannosamine 6-phosphate [cytosol] + Pyruvate [cytosol]. N-acetyl-D-mannosamine transport via PTS, encoded by k141_139_83 or k141_86_49.
- Acetate [extracellular space] => Acetate [cytosol]. Acetate transporter, encoded by k141_86_177.
- 2-Oxoglutarate [extracellular space] + H+ [extracellular space] => 2-Oxoglutarate [cytosol] + H+ [cytosol]. 2 oxoglutarate reversible transport via symport, encoded by k141_33_1 or k141_98_177 or k141_98_36.
- L-Alanine [extracellular space] + H+ [extracellular space] => L-Alanine [cytosol] + H+ [cytosol]. L alanine reversible transport via proton symport, encoded by k141_157_95 or k141_34_4 or k141_86_174.
- L-Alanine [extracellular space] + Sodium [extracellular space] => L-Alanine [cytosol] + Sodium [cytosol]. Alanine-Sodium symporter, encoded by k141_134_9 or k141_34_4 or k141_86_174.
- L-Arginine [extracellular space] + H+ [extracellular space] => L-Arginine [cytosol] + H+ [cytosol]. L arganine reversible transport via proton symport, encoded by k141_134_9 or k141_157_95 or k141_21_7.
- L-Arginine [extracellular space] <=> L-Arginine [cytosol]. ARGtiDF, encoded by k141_134_9.
- Benzoate [extracellular space] <=> Benzoate [cytosol]. Benzoate transport (diffusion), spontaneous (no gene).
- Choline [extracellular space] + H+ [extracellular space] => Choline [cytosol] + H+ [cytosol]. Choline transport via proton symport, encoded by k141_134_175 or k141_202_4 or k141_51_189.
- CO2 [extracellular space] <=> CO2 [cytosol]. CO2 transporter via diffusion, encoded by k141_212_80 (can also be spontaneous).
- L-Cysteine [extracellular space] + H+ [extracellular space] => L-Cysteine [cytosol] + H+ [cytosol]. L cysteine reversible transport via proton symport, encoded by k141_51_118.
- Cytidine [extracellular space] + Sodium [extracellular space] => Cytidine [cytosol] + Sodium [cytosol]. Cytidine transport in via sodium symport, encoded by k141_139_97 or k141_157_87.
- Deoxyadenosine [extracellular space] + H+ [extracellular space] => Deoxyadenosine [cytosol] + H+ [cytosol]. Deoxyadenosine transport in via proton symport, encoded by k141_139_97 or k141_157_87.
- Deoxycytidine [extracellular space] + H+ [extracellular space] => Deoxycytidine [cytosol] + H+ [cytosol]. Deoxycytidine transport in via proton symport, encoded by k141_139_97 or k141_157_87 or k141_157_90.
- Deoxyguanosine [extracellular space] + H+ [extracellular space] => Deoxyguanosine [cytosol] + H+ [cytosol]. Deoxyguanosine transport in via proton symport, encoded by k141_139_97.
- Deoxyinosine [extracellular space] + H+ [extracellular space] => Deoxyinosine [cytosol] + H+ [cytosol]. Deoxyinosine transport in via proton symport, encoded by k141_139_97.
- ATP [cytosol] + Deoxyribose [extracellular space] + H2O [cytosol] => ADP [cytosol] + Deoxyribose [cytosol] + H+ [cytosol] + Phosphate [cytosol]. Deoxyribose transport via ABC system, encoded by k141_127_83 and k141_127_84 and k141_127_85 and k141_127_86.
- Deoxyuridine [extracellular space] + H+ [extracellular space] => Deoxyuridine [cytosol] + H+ [cytosol]. Deoxyuridine transport in via proton symport, encoded by k141_139_97 or k141_157_87.
- H+ [extracellular space] + D-Lactate [extracellular space] => H+ [cytosol] + D-Lactate [cytosol]. D lactate transport via proton symport, encoded by k141_9_37.
- Ethanolamine [extracellular space] <=> Ethanolamine [cytosol]. Ethanolamine transport via diffusion  extracellular, encoded by k141_139_57.
- Fe2+ [extracellular space] => Fe2+ [cytosol]. Iron  II  transport, encoded by k141_26_47 or k141_69_12 or k141_69_148 or k141_87_81.
- Formate [cytosol] => Formate [extracellular space]. Formate transport via diffusion, encoded by k141_212_106.
- D-Fructose [extracellular space] + Phosphoenolpyruvate [cytosol] => D-Fructose 6-phosphate [cytosol] + Pyruvate [cytosol]. Fructose transport via PEP:Pyr PTS (f6p generating), encoded by k141_157_84 or (k141_124_119 and k141_51_207) or (k141_124_121 and k141_157_84) or (k141_87_119 and k141_87_120) or (k141_124_118 and k141_188_15 and k141_51_207) or (k141_124_119 and k141_188_14 and k141_51_207) or (k141_124_119 and k141_188_14 and k141_51_205 and k141_51_207).
- Fumarate [extracellular space] + 2 H+ [extracellular space] => Fumarate [cytosol] + 2 H+ [cytosol]. Fumarate transport via proton symport (2 H), encoded by k141_38_8.
- D-Glucose [extracellular space] + H+ [extracellular space] => D-Glucose [cytosol] + H+ [cytosol]. D-glucose transport in via proton symport, encoded by k141_127_16 or k141_165_197.
- L-Glutamine [extracellular space] + H+ [extracellular space] => L-Glutamine [cytosol] + H+ [cytosol]. L glutamine reversible transport via proton symport, encoded by k141_157_95.
- D-Glyceraldehyde [extracellular space] <=> D-Glyceraldehyde [cytosol]. Glyceraldehyde facilitated diffusion, encoded by k141_212_80 or k141_87_94.
- Glycolate [extracellular space] + H+ [extracellular space] => Glycolate [cytosol] + H+ [cytosol]. Glycolate transport via proton symport, reversible, encoded by k141_179_58 or k141_9_37.
- Glycerol [cytosol] <=> Glycerol [extracellular space]. Glycerol transport via channel, encoded by k141_212_80 or k141_87_94.
- Glycine [extracellular space] + H+ [extracellular space] => Glycine [cytosol] + H+ [cytosol]. Glycine reversible transport via proton symport, encoded by k141_157_95 or k141_26_29 or k141_34_4 or k141_86_174.
- Glycine [extracellular space] + Sodium [extracellular space] => Glycine [cytosol] + Sodium [cytosol]. Glycine transport via sodium symport, encoded by k141_86_174.
- Guanine [extracellular space] <=> Guanine [cytosol]. Guanine transport, encoded by k141_134_21.
- Guanine [extracellular space] + H+ [extracellular space] => Guanine [cytosol] + H+ [cytosol]. Guanine reversible transport via proton symport, encoded by k141_127_49 or k141_128_17.
- H2O [extracellular space] <=> H2O [cytosol]. H2O transport via diffusion, encoded by k141_127_16 or k141_212_80 or k141_87_94 (can also be spontaneous).
- H+ [extracellular space] + Hypoxanthine [extracellular space] => H+ [cytosol] + Hypoxanthine [cytosol]. Hypoxanthine reversible transport via proton symport, encoded by k141_127_49 or k141_128_17.
- H+ [extracellular space] + L-Lysine [extracellular space] => H+ [cytosol] + L-Lysine [cytosol]. L lysine reversible transport via proton symport, encoded by k141_157_95.
- L-Lysine [extracellular space] <=> L-Lysine [cytosol]. LYStiDF, encoded by k141_134_9 or k141_157_95.
- H+ [extracellular space] + L-Lactate [extracellular space] => H+ [cytosol] + L-Lactate [cytosol]. L lactate reversible transport via proton symport, encoded by k141_121_19 or k141_179_58 or k141_9_37.
- ATP [cytosol] + H2O [cytosol] + Maltotetraose [extracellular space] => ADP [cytosol] + H+ [cytosol] + Maltotetraose [cytosol] + Phosphate [cytosol]. Maltotetraose transport via ABC system (EC 3.6.3), encoded by k141_188_27 and k141_188_28 and k141_188_29.
- H+ [extracellular space] + Maltose [extracellular space] => H+ [cytosol] + Maltose [cytosol]. Maltose transport in via proton symport, encoded by k141_86_212.
- 2 H+ [extracellular space] + L-Malate [extracellular space] => 2 H+ [cytosol] + L-Malate [cytosol]. Malate transport via proton symport (2 H), encoded by k141_38_8.
- H+ [extracellular space] + D-Mannose [extracellular space] => H+ [cytosol] + D-Mannose [cytosol]. D mannose transport in via proton symport, encoded by k141_165_35 or k141_86_212.
- Sodium [extracellular space] => Sodium [cytosol]. Sodium transport (uniport), encoded by k141_127_16 or k141_188_60.
- H+ [extracellular space] + Sodium [cytosol] => H+ [cytosol] + Sodium [extracellular space]. Sodium proton antiporter  HNA is 11, encoded by k141_134_16 or k141_139_198 or k141_188_60 or k141_86_183.
- Ammonium [extracellular space] <=> Ammonium [cytosol]. Ammonia reversible transport, encoded by k141_134_42 or k141_87_94.
- H+ [extracellular space] + NMN [extracellular space] => H+ [cytosol] + NMN [cytosol]. Nmntp, encoded by k141_98_55.
- H+ [extracellular space] + Phosphate [extracellular space] => H+ [cytosol] + Phosphate [cytosol]. Phosphate reversible transport via symport, encoded by k141_165_227 or k141_9_18.
- H+ [extracellular space] + (R)-Pantothenate [extracellular space] => H+ [cytosol] + (R)-Pantothenate [cytosol]. Pantothenate reversible transport via proton symport, encoded by k141_188_62.
- H+ [extracellular space] + L-Proline [extracellular space] => H+ [cytosol] + L-Proline [cytosol]. L proline reversible transport via proton symport, encoded by k141_100_60 or k141_124_234 or k141_134_93 or k141_188_101 or k141_33_1.
- Sodium [extracellular space] + L-Proline [extracellular space] => Sodium [cytosol] + L-Proline [cytosol]. Na+/Proline-L symporter, encoded by k141_100_60.
- H+ [extracellular space] + Pyruvate [extracellular space] => H+ [cytosol] + Pyruvate [cytosol]. Pyruvate transport in via proton symport, encoded by k141_165_227.
- H+ [extracellular space] + Succinate [extracellular space] => H+ [cytosol] + Succinate [cytosol]. Succinate transport via proton symport, encoded by k141_188_129 or k141_38_8 or k141_98_36.
- Sodium [extracellular space] + Thymidine [extracellular space] => Sodium [cytosol] + Thymidine [cytosol]. Thymidine transport in via sodium symport, encoded by k141_139_97 or k141_157_87.
- Thymine [extracellular space] <=> Thymine [cytosol]. Thymine reversible transport via facilated diffusion, encoded by k141_134_21.
- Uracil [extracellular space] <=> Uracil [cytosol]. Uracil transport via facilated diffusion, encoded by k141_134_21 or k141_139_11.
- Urea [extracellular space] <=> Urea [cytosol]. Urea transport via facilitate diffusion, encoded by k141_127_16 or k141_212_80 or k141_87_94.
- H+ [extracellular space] + Uridine [extracellular space] => H+ [cytosol] + Uridine [cytosol]. Uridine transport in via proton symport, encoded by k141_139_97 or k141_157_87 or k141_157_90.
- D-Xylose [extracellular space] <=> D-Xylose [cytosol]. D xylose reversible transport, encoded by k141_128_2 or (k141_124_126 and k141_51_205 and k141_51_207).
- Ornithine [extracellular space] <=> Ornithine [cytosol]. Ornithine transport via diffusion, encoded by k141_134_9.
- Ornithine [cytosol] + Putrescine [extracellular space] <=> Ornithine [extracellular space] + Putrescine [cytosol]. Putrescine/ornithine antiporter, encoded by k141_188_132.
- H+ [extracellular space] + Ornithine [extracellular space] => H+ [cytosol] + Ornithine [cytosol]. Orntithine reversible transport in via proton symport, encoded by k141_157_95.

Genes: k141_165_336, k141_139_83, k141_86_49, k141_86_177, k141_33_1, k141_98_177, k141_98_36, k141_157_95, k141_34_4, k141_86_174, k141_134_9, k141_21_7, k141_134_175, k141_202_4, k141_51_189, k141_212_80, k141_51_118, k141_139_97, k141_157_87, k141_157_90, k141_127_83, k141_127_84, k141_127_85, k141_127_86, k141_9_37, k141_139_57, k141_26_47, k141_69_12, k141_69_148, k141_87_81, k141_212_106, k141_157_84, k141_124_119, k141_51_207, k141_124_121, k141_87_119, k141_87_120, k141_124_118, k141_188_15, k141_188_14, k141_51_205, k141_38_8, k141_127_16, k141_165_197, k141_87_94, k141_179_58, k141_26_29, k141_134_21, k141_127_49, k141_128_17, k141_121_19, k141_188_27, k141_188_28, k141_188_29, k141_86_212, k141_165_35, k141_188_60, k141_134_16, k141_139_198, k141_86_183, k141_134_42, k141_98_55, k141_165_227, k141_9_18, k141_188_62, k141_100_60, k141_124_234, k141_134_93, k141_188_101, k141_188_132, k141_188_129, k141_139_11, k141_128_2, k141_124_126